# Biosynthesis of cofactors - Chitinophaga sp. MD30 (part 2 of 2)
KEGG pathway chim01240
Organism: Chitinophaga sp. MD30 (Prokaryotes > Bacteria > Bacteroidota > Chitinophaga)
Derived from the reference map by orthology, which does not show that the pathway is active here.

Heme biosynthesis, bacteria, glutamyl-tRNA => coproporphyrin III => heme (module M00926, partly present):
8) Coproporphyrin III => Fe-coproporphyrin III. Fe-coproporphyrin III + 2 H+ <=> Coproporphyrin III + Fe2+ (R11329, EC 4.99.1.9). Catalysed by protoporphyrin/coproporphyrin ferrochelatase: CK934_26760.
9) Fe-coproporphyrin III => Heme. Reaction R11522. No gene is listed for this step.

Cobalamin biosynthesis, cobyrinate a,c-diamide => cobalamin (module M00122, partly present):
1) Cob(II)yrinate a,c diamide => Adenosyl cobyrinate a,c diamide. 2 ATP + 2 Cob(II)yrinate a,c diamide + [Reduced NADPH---hemoprotein reductase] <=> 2 Triphosphate + 2 Adenosyl cobyrinate a,c diamide + [Oxidized NADPH---hemoprotein reductase] (R12184, EC 2.5.1.17). Catalysed by cob(I)alamin adenosyltransferase: CK934_28495.
2) Adenosyl cobyrinate a,c diamide => Adenosyl cobyrinate hexaamide. Reaction R05225. No gene is listed for this step.
3) Adenosyl cobyrinate hexaamide => Adenosyl cobinamide. Reaction R07302. No gene is listed for this step.
4) Adenosyl cobinamide => Adenosyl cobinamide phosphate. Adenosyl cobinamide + ATP <=> Adenosyl cobinamide phosphate + ADP (R05221, EC 2.7.1.156). Catalysed by adenosylcobinamide kinase / adenosylcobinamide-phosphate guanylyltransferase: CK934_06830. Alternatively: Adenosyl cobinamide + GTP <=> Adenosyl cobinamide phosphate + GDP (R06558, EC 2.7.1.156). Catalysed by adenosylcobinamide kinase / adenosylcobinamide-phosphate guanylyltransferase: CK934_06830.
5) Adenosyl cobinamide phosphate => Adenosine-GDP-cobinamide. Adenosyl cobinamide phosphate + GTP <=> Adenosine-GDP-cobinamide + Diphosphate (R05222, EC 2.7.7.62). Catalysed by adenosylcobinamide kinase / adenosylcobinamide-phosphate guanylyltransferase: CK934_06830.
6) New starting compound: Dimethylbenzimidazole => N1-(5-Phospho-alpha-D-ribosyl)-5,6-dimethylbenzimidazole. Nicotinate D-ribonucleotide + Dimethylbenzimidazole <=> Nicotinate + N1-(5-Phospho-alpha-D-ribosyl)-5,6-dimethylbenzimidazole + H+ (R04148, EC 2.4.2.21). Catalysed by nicotinate-nucleotide--dimethylbenzimidazole phosphoribosyltransferase: cobT (CK934_06825).
7) N1-(5-Phospho-alpha-D-ribosyl)-5,6-dimethylbenzimidazole => alpha-Ribazole. N1-(5-Phospho-alpha-D-ribosyl)-5,6-dimethylbenzimidazole + H2O <=> alpha-Ribazole + Orthophosphate (R04594, EC 3.1.3.73). Catalysed by alpha-ribazole phosphatase: cobC (CK934_06815).
8) Adenosine-GDP-cobinamide + alpha-Ribazole => Cobamide coenzyme. Cobamide coenzyme + GMP <=> Adenosine-GDP-cobinamide + alpha-Ribazole (R05223, EC 2.7.8.26). Catalysed by adenosylcobinamide-GDP ribazoletransferase: CK934_06820.

Siroheme biosynthesis, glutamyl-tRNA => siroheme (module M00846, partly present):
1) L-Glutamyl-tRNA(Glu) => (S)-4-Amino-5-oxopentanoate. Reaction R04109 (hemA), as in step 2 of module M00121.
2) (S)-4-Amino-5-oxopentanoate => 5-Aminolevulinate. Reaction R02272 (hemL), as in step 3 of module M00121.
3) 5-Aminolevulinate => Porphobilinogen. Reaction R00036 (CK934_26790), as in step 4 of module M00121.
4) Porphobilinogen => Hydroxymethylbilane. Reaction R00084 (CK934_26770), as in step 5 of module M00121.
5) Hydroxymethylbilane => Uroporphyrinogen III. Reaction R03165 (CK934_03350, CK934_26775), as in step 6 of module M00121.
6) Uroporphyrinogen III => Precorrin 2. 2 S-Adenosyl-L-methionine + Uroporphyrinogen III <=> 2 S-Adenosyl-L-homocysteine + Precorrin 2 (R03194, EC 2.1.1.107). Catalysed by uroporphyrin-III C-methyltransferase: cobA (CK934_27675).
7) Precorrin 2 => Sirohydrochlorin. Precorrin 2 + NAD+ <=> Sirohydrochlorin + NADH + H+ (R03947, EC 1.3.1.76). Catalysed by precorrin-2 dehydrogenase: CK934_27670.
8) Sirohydrochlorin => Siroheme. Reaction R02864. No gene is listed for this step.

Thiamine biosynthesis, prokaryotes, AIR (+ DXP/tyrosine) => TMP/TPP (module M00127, partly present):
1) Sulfur-carrier protein => Adenylyl-[sulfur-carrier protein]. Reaction R07459. No gene is listed for this step.
2) Adenylyl-[sulfur-carrier protein] => Thiocarboxy-[sulfur-carrier protein]. Reaction R07461. No gene is listed for this step.
3) New starting compound: L-Tyrosine => Iminoglycine. L-Tyrosine + S-Adenosyl-L-methionine + Reduced acceptor <=> Iminoglycine + 4-Cresol + 5'-Deoxyadenosine + L-Methionine + Acceptor (R10246, EC 4.1.99.19). Catalysed by 2-iminoacetate synthase: thiH (CK934_04305).
4) 1-Deoxy-D-xylulose 5-phosphate + Iminoglycine + Thiocarboxy-[sulfur-carrier protein] => 2-[(2R,5Z)-2-Carboxy-4-methylthiazol-5(2H)-ylidene]ethyl phosphate. 1-Deoxy-D-xylulose 5-phosphate + Iminoglycine + Thiocarboxy-[sulfur-carrier protein] <=> 2-[(2R,5Z)-2-Carboxy-4-methylthiazol-5(2H)-ylidene]ethyl phosphate + Sulfur-carrier protein + 2 H2O (R10247, EC 2.8.1.10). Catalysed by thiazole synthase: CK934_04300.
5) 2-[(2R,5Z)-2-Carboxy-4-methylthiazol-5(2H)-ylidene]ethyl phosphate => 2-(2-Carboxy-4-methylthiazol-5-yl)ethyl phosphate. Reaction R09977. No gene is listed for this step.
6) New starting compound: Aminoimidazole ribotide => 4-Amino-2-methyl-5-(phosphooxymethyl)pyrimidine. Aminoimidazole ribotide + S-Adenosyl-L-methionine <=> 4-Amino-2-methyl-5-(phosphooxymethyl)pyrimidine + 5'-Deoxyadenosine + L-Methionine + Formate + CO (R03472, EC 4.1.99.17). Catalysed by phosphomethylpyrimidine synthase: CK934_04280.
7) 4-Amino-2-methyl-5-(phosphooxymethyl)pyrimidine => 4-Amino-5-hydroxymethyl-2-methylpyrimidine diphosphate. ATP + 4-Amino-2-methyl-5-(phosphooxymethyl)pyrimidine <=> ADP + 4-Amino-5-hydroxymethyl-2-methylpyrimidine diphosphate (R04509, EC 2.7.4.7). Catalysed by hydroxymethylpyrimidine/phosphomethylpyrimidine kinase: CK934_04290.
8) 4-Amino-5-hydroxymethyl-2-methylpyrimidine diphosphate + 2-(2-Carboxy-4-methylthiazol-5-yl)ethyl phosphate => Thiamin monophosphate. 4-Amino-5-hydroxymethyl-2-methylpyrimidine diphosphate + 2-(2-Carboxy-4-methylthiazol-5-yl)ethyl phosphate <=> Thiamin monophosphate + Diphosphate + CO2 (R10712, EC 2.5.1.3). Catalysed by thiamine-phosphate pyrophosphorylase: CK934_04285, CK934_04295.
9) Thiamin monophosphate => Thiamin diphosphate. ATP + Thiamin monophosphate <=> ADP + Thiamin diphosphate (R00617, EC 2.7.4.16). Catalysed by thiamine-monophosphate kinase: thiL (CK934_06385).

De novo pyrimidine biosynthesis, glutamine (+ PRPP) => UMP (module M00051, partly present):
1) L-Glutamine => Carbamoyl phosphate. 2 ATP + L-Glutamine + HCO3- + H2O <=> 2 ADP + Orthophosphate + L-Glutamate + Carbamoyl phosphate (R00575, EC 6.3.5.5). Catalysed by carbamoyl-phosphate synthase large subunit: CK934_05915; carbamoyl-phosphate synthase small subunit: CK934_10295.
2) Carbamoyl phosphate => N-Carbamoyl-L-aspartate. Carbamoyl phosphate + L-Aspartate <=> Orthophosphate + N-Carbamoyl-L-aspartate (R01397, EC 2.1.3.2). Catalysed by aspartate carbamoyltransferase catalytic subunit: CK934_18465.
3) N-Carbamoyl-L-aspartate => (S)-Dihydroorotate. (S)-Dihydroorotate + H2O <=> N-Carbamoyl-L-aspartate (R01993, EC 3.5.2.3). Catalysed by dihydroorotase: CK934_00470, CK934_22415.
4) (S)-Dihydroorotate => Orotate. (S)-Dihydroorotate + Quinone <=> Orotate + Hydroquinone (R01868, EC 1.3.5.2). Catalysed by dihydroorotate dehydrogenase: CK934_01480.
5) Orotate + 5-Phospho-alpha-D-ribose 1-diphosphate => Orotidine 5'-phosphate. Orotidine 5'-phosphate + Diphosphate <=> Orotate + 5-Phospho-alpha-D-ribose 1-diphosphate (R01870, EC 2.4.2.10). Catalysed by orotate phosphoribosyltransferase: CK934_25010.
6) Orotidine 5'-phosphate => UMP. Orotidine 5'-phosphate <=> UMP + CO2 (R00965, EC 4.1.1.23). Catalysed by orotidine-5'-phosphate decarboxylase: pyrF (CK934_26620).

NAD biosynthesis, tryptophan => quinolinate => NAD (module M00912, partly present):
1) L-Tryptophan => L-Formylkynurenine. L-Tryptophan + Oxygen <=> L-Formylkynurenine (R00678, EC 1.13.11.11). Catalysed by tryptophan 2,3-dioxygenase: CK934_06300.
2) L-Formylkynurenine => L-Kynurenine. Reaction R01959. No gene is listed for this step.
3) L-Kynurenine => 3-Hydroxy-L-kynurenine. Reaction R01960. No gene is listed for this step.
4) 3-Hydroxy-L-kynurenine => 3-Hydroxyanthranilate. 3-Hydroxy-L-kynurenine + H2O <=> 3-Hydroxyanthranilate + L-Alanine (R02668, EC 3.7.1.3). Catalysed by kynureninase: kynU (CK934_07140).
5) 3-Hydroxyanthranilate => 2-Amino-3-carboxymuconate semialdehyde. Reaction R02665. No gene is listed for this step.
6) 2-Amino-3-carboxymuconate semialdehyde => Quinolinate. Quinolinate + H2O <=> 2-Amino-3-carboxymuconate semialdehyde (R04293). Non-enzymatic.
7) Quinolinate => Nicotinate D-ribonucleotide. Reaction R03348 (nadC), as in step 3 of module M00115.
8) Nicotinate D-ribonucleotide => Deamino-NAD+. Reaction R03005 (CK934_05060), as in step 4 of module M00115.
9) Deamino-NAD+ => NAD+. Reaction R00257 (CK934_00670, CK934_02540), as in step 5 of module M00115.

Coenzyme M biosynthesis (module M00358, partly present):
1) Phosphoenolpyruvate => (2R)-O-Phospho-3-sulfolactate. (2R)-O-Phospho-3-sulfolactate <=> Sulfite + Phosphoenolpyruvate (R07476, EC 4.4.1.19). Catalysed by phosphosulfolactate synthase: CK934_10505.
2) (2R)-O-Phospho-3-sulfolactate => (2R)-3-Sulfolactate. (2R)-O-Phospho-3-sulfolactate + H2O <=> (2R)-3-Sulfolactate + Orthophosphate (R05789, EC 3.1.3.71). Catalysed by 2-phosphosulfolactate phosphatase: CK934_04165.
3) (2R)-3-Sulfolactate => 3-Sulfopyruvate. (2R)-3-Sulfolactate + NAD+ <=> 3-Sulfopyruvate + NADH + H+ (R07136, EC 1.1.1.337). Catalysed by L-2-hydroxycarboxylate dehydrogenase (NAD+): CK934_28440.
4) 3-Sulfopyruvate => Sulfoacetaldehyde. Reaction R05774. No gene is listed for this step.
5) Sulfoacetaldehyde => Coenzyme M. Reaction R09153. No gene is listed for this step.

Adenine ribonucleotide biosynthesis, IMP => ADP,ATP (module M00049, partly present):
1) IMP => N6-(1,2-Dicarboxyethyl)-AMP. Reaction R01135. No gene is listed for this step.
2) N6-(1,2-Dicarboxyethyl)-AMP => AMP. N6-(1,2-Dicarboxyethyl)-AMP <=> Fumarate + AMP (R01083, EC 4.3.2.2). Catalysed by adenylosuccinate lyase: CK934_19095.
3) AMP => ADP. ATP + AMP <=> 2 ADP (R00127, EC 2.7.4.3). Catalysed by adenylate kinase: CK934_05365.
4) ADP => ATP. ATP + NDP <=> ADP + Nucleoside triphosphate (R00331, EC 2.7.4.6). Catalysed by nucleoside-diphosphate kinase: CK934_18610.

C1-unit interconversion, prokaryotes (module M00140, partly present):
1) Tetrahydrofolate => 5,10-Methylenetetrahydrofolate. 5,10-Methylenetetrahydrofolate + Glycine + H2O <=> Tetrahydrofolate + L-Serine (R00945, EC 2.1.2.1). Catalysed by glycine hydroxymethyltransferase: glyA (CK934_01760).
2) 5,10-Methylenetetrahydrofolate <=> 5,10-Methenyltetrahydrofolate. 5,10-Methylenetetrahydrofolate + NADP+ <=> 5,10-Methenyltetrahydrofolate + NADPH (R01220, EC 1.5.1.5). Catalysed by methylenetetrahydrofolate dehydrogenase (NADP+) / methenyltetrahydrofolate cyclohydrolase: CK934_28885.
3) 5,10-Methenyltetrahydrofolate <=> 10-Formyltetrahydrofolate. 5,10-Methenyltetrahydrofolate + H2O <=> 10-Formyltetrahydrofolate + H+ (R01655, EC 3.5.4.9). Catalysed by methylenetetrahydrofolate dehydrogenase (NADP+) / methenyltetrahydrofolate cyclohydrolase: CK934_28885.
4) 10-Formyltetrahydrofolate => Tetrahydrofolate. Reaction R00943. No gene is listed for this step.

Further reactions:
- 1,4-Dihydroxy-2-naphthoyl-CoA => 1,4-Dihydroxy-2-naphthoate. 1,4-Dihydroxy-2-naphthoyl-CoA + H2O <=> 1,4-Dihydroxy-2-naphthoate + CoA (R07262, EC 3.1.2.28). Catalysed by 1,4-dihydroxy-2-naphthoyl-CoA hydrolase: CK934_25025.
- Hydrogenobyrinate a,c diamide => Cob(II)yrinate a,c diamide. Hydrogenobyrinate a,c diamide + Cobalt ion + ATP + H2O <=> Cob(II)yrinate a,c diamide + Orthophosphate + ADP + H+ (R05227, EC 6.6.1.2). Catalysed by cobaltochelatase CobN: CK934_17420.
- Demethylmenaquinol => Menaquinol. Demethylmenaquinol + S-Adenosyl-L-methionine <=> Menaquinol + S-Adenosyl-L-homocysteine (R09736, EC 2.1.1.163). Catalysed by demethylmenaquinone methyltransferase / 2-methoxy-6-polyprenyl-1,4-benzoquinol methylase: CK934_00460.
- 4-Hydroxybenzoate + all-trans-Polyprenyl diphosphate => 4-Hydroxy-3-polyprenylbenzoate. all-trans-Polyprenyl diphosphate + 4-Hydroxybenzoate <=> 4-Hydroxy-3-polyprenylbenzoate + Diphosphate (R05000, EC 2.5.1.39). Catalysed by 4-hydroxybenzoate polyprenyltransferase: CK934_11275.
- 4-Hydroxy-3-polyprenylbenzoate => 2-Polyprenylphenol. 2-Polyprenylphenol + CO2 <=> 4-Hydroxy-3-polyprenylbenzoate (R04985, EC 4.1.1.98). Catalysed by flavin prenyltransferase: CK934_12970.
- 2-Methoxy-6-all-trans-polyprenyl-1,4-benzoquinol => 5-Methoxy-2-methyl-3-(all-trans-polyprenyl)benzene-1,4-diol. S-Adenosyl-L-methionine + 2-Methoxy-6-all-trans-polyprenyl-1,4-benzoquinol <=> S-Adenosyl-L-homocysteine + 5-Methoxy-2-methyl-3-(all-trans-polyprenyl)benzene-1,4-diol (R09737, EC 2.1.1.201). Catalysed by demethylmenaquinone methyltransferase / 2-methoxy-6-polyprenyl-1,4-benzoquinol methylase: CK934_00460.
- D-Fructose 6-phosphate => D-Mannose 6-phosphate. D-Mannose 6-phosphate <=> D-Fructose 6-phosphate (R00772, EC 5.3.1.8). Catalysed by mannose-6-phosphate isomerase: manA (CK934_19085).
- UDP-glucose => UDP-glucuronate. UDP-glucose + H2O + 2 NAD+ <=> UDP-glucuronate + 2 NADH + 2 H+ (R00286, EC 1.1.1.22). Catalysed by UDPglucose 6-dehydrogenase: CK934_09330.
- L-Gulonate => L-Gulono-1,4-lactone. L-Gulono-1,4-lactone + H2O <=> L-Gulonate (R02933, EC 3.1.1.17). Catalysed by gluconolactonase: CK934_07015.
- 2-Oxo-3-hydroxy-4-phosphobutanoate <=> O-Phospho-4-hydroxy-L-threonine. O-Phospho-4-hydroxy-L-threonine + 2-Oxoglutarate <=> 2-Oxo-3-hydroxy-4-phosphobutanoate + L-Glutamate (R05085, EC 2.6.1.52). Catalysed by phosphoserine aminotransferase: CK934_07100.
- 3-Amino-2-oxopropyl phosphate => Pyridoxine phosphate. 3-Amino-2-oxopropyl phosphate + 1-Deoxy-D-xylulose 5-phosphate <=> Pyridoxine phosphate + Orthophosphate + 2 H2O (R05838, EC 2.6.99.2). Catalysed by pyridoxine 5-phosphate synthase: CK934_12330.
- Pyridoxine phosphate => Pyridoxal phosphate. Pyridoxine phosphate + Oxygen <=> Hydrogen peroxide + Pyridoxal phosphate (R00278, EC 1.4.3.5). Catalysed by pyridoxamine 5'-phosphate oxidase: pdxH (CK934_05675).
- Thiamin monophosphate => Thiamine. Thiamin monophosphate + H2O <=> Thiamine + Orthophosphate (R02135, EC 3.1.3.1). Catalysed by alkaline phosphatase: CK934_01830, CK934_14795, CK934_26130.
- 3-Aminopropanal => beta-Alanine. 3-Aminopropanal + NAD+ + H2O <=> beta-Alanine + NADH + H+ (R00904, EC 1.2.1.3). Catalysed by aldehyde dehydrogenase (NAD+): CK934_01045, CK934_03185.
- 8-Amino-7-(carboxyamino)nonanoate => Dethiobiotin. 8-Amino-7-(carboxyamino)nonanoate + ATP <=> Dethiobiotin + ADP + Orthophosphate (R12934, EC 6.3.3.3). Catalysed by dethiobiotin synthetase: bioD.
- Chorismate => 4-Amino-4-deoxychorismate. Chorismate + L-Glutamine <=> 4-Amino-4-deoxychorismate + L-Glutamate (R01716, EC 2.6.1.85). Catalysed by para-aminobenzoate synthetase component I: CK934_00260.
- Phylloquinone => Phylloquinol. Phylloquinone + NADH + H+ <=> Phylloquinol + NAD+ (R03816, EC 1.6.5.2). Catalysed by NAD(P)H dehydrogenase (quinone): CK934_08545, CK934_26100.
- Heme => Heme O. Heme + H2O + trans,trans-Farnesyl diphosphate <=> Heme O + Diphosphate (R07411, EC 2.5.1.141). Catalysed by heme o synthase: cyoE (CK934_03590).
- Heme O => Heme A. Heme O + H2O + 2 Acceptor <=> Heme A + 2 Reduced acceptor (R07412, EC 1.17.99.9). Catalysed by heme a synthase: CK934_05380.
- GTP => 7,8-Dihydroneopterin 3'-triphosphate. GTP + H2O <=> 7,8-Dihydroneopterin 3'-triphosphate + Formate (R00424, EC 3.5.4.16). Catalysed by GTP cyclohydrolase IA: folE.
- 7,8-Dihydroneopterin 3'-triphosphate => 6-Pyruvoyltetrahydropterin. 7,8-Dihydroneopterin 3'-triphosphate <=> 6-Pyruvoyltetrahydropterin + Triphosphate (R04286, EC 4.2.3.12). Catalysed by 6-pyruvoyltetrahydropterin/6-carboxytetrahydropterin synthase: CK934_17220, CK934_28980.
- 4-Methyl-5-(2-phosphooxyethyl)thiazole + 4-Amino-5-hydroxymethyl-2-methylpyrimidine diphosphate => Thiamin monophosphate. 4-Amino-5-hydroxymethyl-2-methylpyrimidine diphosphate + 4-Methyl-5-(2-phosphooxyethyl)thiazole <=> Diphosphate + Thiamin monophosphate (R03223, EC 2.5.1.3). Catalysed by thiamine-phosphate pyrophosphorylase: CK934_04285, CK934_04295.
- Menaquinone => Menaquinol. Menaquinone + H+ + NADH <=> Menaquinol + NAD+ (R02964, EC 1.6.5.2). Catalysed by NAD(P)H dehydrogenase (quinone): CK934_08545, CK934_26100.
- NAD+ => NADP+. ATP + NAD+ <=> ADP + NADP+ (R00104, EC 2.7.1.23). Catalysed by NAD+ kinase: CK934_06470.
- Dihydrofolate <=> Folate. Dihydrofolate + NAD+ <=> Folate + NADH + H+ (R02235, EC 1.5.1.3). Catalysed by dihydrofolate reductase: CK934_12660, CK934_22385.
- Folate => Tetrahydrofolate. Tetrahydrofolate + 2 NAD+ <=> Folate + 2 NADH + 2 H+ (R00937, EC 1.5.1.3). Catalysed by dihydrofolate reductase: CK934_12660, CK934_22385.
- Tetrahydrofolate <=> THF-L-glutamate. ATP + Tetrahydrofolate + L-Glutamate <=> ADP + Orthophosphate + THF-L-glutamate (R00942, EC 6.3.2.17). Catalysed by dihydrofolate synthase / folylpolyglutamate synthase: CK934_22685.
- Folate => Tetrahydrofolate. Tetrahydrofolate + 2 NADP+ <=> Folate + 2 NADPH + 2 H+ (R00940, EC 1.5.1.3). Catalysed by dihydrofolate reductase: CK934_12660, CK934_22385.
- Dihydrofolate <=> Folate. Dihydrofolate + NADP+ <=> Folate + NADPH + H+ (R02236, EC 1.5.1.3). Catalysed by dihydrofolate reductase: CK934_12660, CK934_22385.
- 4-Amino-5-hydroxymethyl-2-methylpyrimidine => 4-Amino-2-methyl-5-(phosphooxymethyl)pyrimidine. ATP + 4-Amino-5-hydroxymethyl-2-methylpyrimidine <=> ADP + 4-Amino-2-methyl-5-(phosphooxymethyl)pyrimidine (R03471, EC 2.7.1.49). Catalysed by hydroxymethylpyrimidine/phosphomethylpyrimidine kinase: CK934_04290.
- Enzyme N6-(dihydrolipoyl)lysine <=> Enzyme N6-(lipoyl)lysine. Enzyme N6-(dihydrolipoyl)lysine + NAD+ <=> Enzyme N6-(lipoyl)lysine + NADH + H+ (R07618, EC 1.8.1.4). Catalysed by dihydrolipoyl dehydrogenase: lpdA (CK934_00675), lpdA (CK934_25255), lpdA (CK934_25490).
- L-Methionine => S-Adenosyl-L-methionine. Orthophosphate + Diphosphate + S-Adenosyl-L-methionine <=> ATP + L-Methionine + H2O (R00177, EC 2.5.1.6). Catalysed by S-adenosylmethionine synthetase: CK934_20515.
- Nicotinate => Nicotinate D-ribonucleotide. Nicotinate D-ribonucleotide + Diphosphate + ADP + Orthophosphate <=> Nicotinate + 5-Phospho-alpha-D-ribose 1-diphosphate + ATP + H2O + H+ (R01724, EC 6.3.4.21). Catalysed by nicotinate phosphoribosyltransferase: pncB (CK934_19295).
- Cob(I)alamin => Cobamide coenzyme. ATP + Cob(I)alamin <=> Triphosphate + Cobamide coenzyme (R01492, EC 2.5.1.17). Catalysed by cob(I)alamin adenosyltransferase: CK934_28495.
- 3-(4-Hydroxyphenyl)pyruvate => Homogentisate. 3-(4-Hydroxyphenyl)pyruvate + Oxygen <=> Homogentisate + CO2 (R02521, EC 1.13.11.27). Catalysed by 4-hydroxyphenylpyruvate dioxygenase: hppD (CK934_22935).
- L-Cysteine => [Enzyme]-S-sulfanylcysteine. [Enzyme]-cysteine + L-Cysteine <=> [Enzyme]-S-sulfanylcysteine + L-Alanine (R07460, EC 2.8.1.7). Catalysed by cysteine desulfurase: CK934_02475, CK934_11020.
- 7,8-Dihydrobiopterin => Tetrahydrobiopterin. Tetrahydrobiopterin + NADP+ <=> 7,8-Dihydrobiopterin + NADPH + H+ (R11765, EC 1.5.1.3). Catalysed by dihydrofolate reductase: CK934_12660, CK934_22385.
- THF-polyglutamate <=> THF-polyglutamate. ATP + THF-polyglutamate(n) + L-Glutamate <=> ADP + Orthophosphate + THF-polyglutamate(n+1) (R04241, EC 6.3.2.17). Catalysed by dihydrofolate synthase / folylpolyglutamate synthase: CK934_22685.

Modules complete in this genome:
- Tetrahydrofolate biosynthesis, GTP => THF (M00126)
- Pyrimidine ribonucleotide biosynthesis, UMP => UDP/UTP,CDP/CTP (M00052)
- NAD biosynthesis, aspartate => quinolinate => NAD (M00115)
- Pantothenate biosynthesis, valine/L-aspartate => pantothenate (M00119)
- Coenzyme A biosynthesis, pantothenate => CoA (M00120)
- Heme biosynthesis, plants and bacteria, glutamate => heme (M00121)
- Biotin biosynthesis, pimeloyl-ACP/CoA => biotin (M00123)
- Lipoic acid biosynthesis, plants and bacteria, octanoyl-ACP => dihydrolipoyl-E2/H (M00881)
- Menaquinone biosynthesis, futalosine pathway (M00930)
